# Cardiolipin Biosynthesis CL(i-14:0/i-16:0/i-14:0/a-15:0) (SMP0063101, PW064060)

Organism: Homo sapiens
Category: Disease

## Description
Cardiolipin (CL) is an important component of the inner mitochondrial membrane where it constitutes about 20% of the total lipid composition. It is essential for the optimal function of numerous enzymes that are involved in mitochondrial energy metabolism. (Wikipedia) Cardiolipin biosynthesis occurs mainly in the mitochondria, but there also exists an alternative synthesis route for CDP-diacylglycerol that takes place in the endoplasmic reticulum. This second route may supplement this pathway. All membrane-localized enzymes are coloured dark green in the image. First, dihydroxyacetone phosphate (or glycerone phosphate) from glycolysis is used by the cytosolic enzyme glycerol-3-phosphate dehydrogenase [NAD(+)] to synthesize sn-glycerol 3-phosphate. Second, the mitochondrial outer membrane enzyme glycerol-3-phosphate acyltransferase esterifies an acyl-group to the sn-1 position of sn-glycerol 3-phosphate to form 1-acyl-sn-glycerol 3-phosphate (lysophosphatidic acid or LPA). Third, the enzyme 1-acyl-sn-glycerol-3-phosphate acyltransferase converts LPA into phosphatidic acid (PA or 1,2-diacyl-sn-glycerol 3-phosphate) by esterifying an acyl-group to the sn-2 position of the glycerol backbone. PA is then transferred to the inner mitochondrial membrane to continue cardiolipin synthesis. Fourth, magnesium-dependent phosphatidate cytidylyltransferase catalyzes the conversion of PA into CDP-diacylglycerol. Fifth, CDP-diacylglycerol--glycerol-3-phosphate 3-phosphatidyltransferase synthesizes phosphatidylglycerophosphate (PGP). Sixth, phosphatidylglycerophosphatase and protein-tyrosine phosphatase dephosphorylates PGP to form phosphatidylglycerol (PG). Last, cardiolipin synthase catalyzes the synthesis of cardiolipin by transferring a phosphatidyl group from a second CDP-diacylglycerol to PG. It requires a divalent metal cation cofactor. Newly synthesized cardiolipins undergo remodeling, a process carried out by the enzyme tafazzin. A mutated tafazzin gene disrupts this post-synthetic remodeling and causes Barth syndrome (BTHS), an X-linked human disease (PMID: 16973164). BTHS patients seem to lack acyl specificity and consequently, many potential cardiolipin species can exist (PMID: 16226238).

## Proteins
Phosphatidate cytidylyltransferase 2 (CDS2, O95674); Cardiolipin synthase (CRLS1, Q9UJA2); CDP-diacylglycerol--glycerol-3-phosphate 3-phosphatidyltransferase, mitochondrial (PGS1, Q32NB8); Glycerol-3-phosphate acyltransferase 1, mitochondrial (GPAM, Q9HCL2); Glycerol-3-phosphate dehydrogenase [NAD(+)], cytoplasmic (GPD1, P21695); Phosphatidylglycerophosphatase and protein-tyrosine phosphatase 1 (PTPMT1, Q8WUK0); 1-acyl-sn-glycerol-3-phosphate acyltransferase epsilon (AGPAT5, Q9NUQ2)

## Metabolites
CDP-DG(i-14:0/a-15:0); CDP-DG(i-14:0/i-16:0); CL(i-14:0/i-16:0/i-14:0/a-15:0); Coenzyme A; Cytidine monophosphate; Cytidine triphosphate; Dihydroxyacetone phosphate; Glycerol 3-phosphate; Hydrogen Ion; Isohexadecanoyl-CoA; Isotetradecanoyl-CoA; LPA(i-14:0/0:0); NAD; NADH; PA(i-14:0/i-16:0); PG(i-14:0/i-16:0); PGP(i-14:0/i-16:0); Phosphate; Pyrophosphate; Water

## Reactions
1. NADH + Dihydroxyacetone phosphate + Hydrogen Ion => NAD + Glycerol 3-phosphate; catalyst: Glycerol-3-phosphate dehydrogenase [NAD(+)], cytoplasmic (GPD1)
2. Isotetradecanoyl-CoA + Glycerol 3-phosphate => Coenzyme A + LPA(i-14:0/0:0); catalyst: Glycerol-3-phosphate acyltransferase 1, mitochondrial (GPAM)
3. LPA(i-14:0/0:0) + Isohexadecanoyl-CoA => Coenzyme A + PA(i-14:0/i-16:0); catalyst: 1-acyl-sn-glycerol-3-phosphate acyltransferase epsilon (AGPAT5)
4. Cytidine triphosphate + PA(i-14:0/i-16:0) => CDP-DG(i-14:0/i-16:0) + Pyrophosphate; catalyst: Phosphatidate cytidylyltransferase 2 (CDS2); EC 2.7.7.41
5. CDP-DG(i-14:0/i-16:0) + Glycerol 3-phosphate => Cytidine monophosphate + PGP(i-14:0/i-16:0); catalyst: CDP-diacylglycerol--glycerol-3-phosphate 3-phosphatidyltransferase, mitochondrial (PGS1); EC 2.7.8.5
6. Water + PGP(i-14:0/i-16:0) => PG(i-14:0/i-16:0) + Phosphate; catalyst: Phosphatidylglycerophosphatase and protein-tyrosine phosphatase 1 (PTPMT1)
7. PG(i-14:0/i-16:0) + CDP-DG(i-14:0/a-15:0) => Cytidine monophosphate + CL(i-14:0/i-16:0/i-14:0/a-15:0); catalyst: Cardiolipin synthase (CRLS1)

## Linked pathways
Glycolysis via Dihydroxyacetone phosphate

## References
PMID 16678169, PMID 21173190, PMID 22409430, PMID 18238778, PMID 16460752, PMID 24549054, PMID 7772607, PMID 14702039, PMID 17974005